Amino sugar and nucleotide sugar metabolism in an organism or community that the file does not name
Subsystem of ipbe_liver_stanway2019 (maureencarey/paradigm), a genome-scale metabolic model of an organism or community that the file does not name. It holds 30 reactions and 13 genes.

reaction | equation | compartment | EC | gene rule | PMID
R00867_c: ATP:D-fructose 6-phosphotransferase | ATP + D-Fructose -> ADP + D-Fructose 6-phosphate | cytosol | 2.7.1.1, 2.7.1.4 | PBANKA_1122900 | -
R00767_c: CTP:D-fructose-6-phosphate 1-phosphotransferase | CTP + D-Fructose 6-phosphate -> CDP + D-Fructose 1,6-bisphosphate | cytosol | 2.7.1.11 | PBANKA_0816400 | -
R00769_c: UTP:D-fructose-6-phosphate 1-phosphotransferase | UTP + D-Fructose 6-phosphate -> UDP + D-Fructose 1,6-bisphosphate | cytosol | 2.7.1.11 | PBANKA_0816400 | -
R00770_c: ITP:D-fructose-6-phosphate 1-phosphotransferase | ITP + D-Fructose 6-phosphate -> IDP + D-Fructose 1,6-bisphosphate | cytosol | 2.7.1.11 | PBANKA_0816400 | -
R01819_c: D-mannose-6-phosphate aldose-ketose-isomerase | D-Mannose 6-phosphate <-> D-Fructose 6-phosphate | cytosol | 5.3.1.8 | PBANKA_1228400 | -
R02073_c: diphosphate:beta-D-fructose-6-phosphate 1-phosphotransferase | Diphosphate + D-Fructose 6-phosphate -> Orthophosphate + H+ + D-Fructose 1,6-bisphosphate | cytosol | 2.7.1.90 | PBANKA_0816400 | - Closed in the default model.
R01326_c: ATP:D-mannose 6-phosphotransferase | ATP + D-Mannose -> ADP + D-Mannose 6-phosphate | cytosol | 2.7.1.1, 2.7.1.7 | PBANKA_1122900 | -
R01818_c: D-mannose 6-phosphate 1,6-phosphomutase | D-Mannose 6-phosphate <-> D-Mannose 1-phosphate | cytosol | 5.4.2.8 | PBANKA_0501700 | -
R00885_c: GTP:alpha-D-mannose-1-phosphate guanylyltransferase | GTP + D-Mannose 1-phosphate -> Diphosphate + GDP-mannose | cytosol | 2.7.7.13 | PBANKA_1022300 | -
R00888_c: GDP-mannose 4,6-hydro-lyase (GDP-4-dehydro-6-deoxy-D-mannose-forming) | GDP-mannose <-> H2O + GDP-4-dehydro-6-deoxy-D-mannose | cytosol | 4.2.1.47 | PBANKA_1423700 | -
R05692_c: GDP-L-fucose:NADP+ 4-oxidoreductase (3,5-epimerizing) | NADP+ + GDP-L-fucose <-> NADPH + H+ + GDP-4-dehydro-6-deoxy-D-mannose | cytosol | 1.1.1.271 | PBANKA_1212400 | -
R01961_c: ATP:D-glucosamine 6-phosphotransferase | ATP + D-Glucosamine -> ADP + D-Glucosamine 6-phosphate | cytosol | 2.7.1.1, 2.7.1.8 | PBANKA_1122900 | -
R00765_c: D-glucosamine-6-phosphate aminohydrolase (ketol isomerizing); | H2O + D-Glucosamine 6-phosphate -> NH4+ + D-Fructose 6-phosphate | cytosol | 3.5.99.6 | PBANKA_1343800 | -
R02058_c: acetyl-CoA:D-glucosamine-6-phosphate N-acetyltransferase | Acetyl-CoA + D-Glucosamine 6-phosphate <-> CoA + H+ + N-Acetyl-D-glucosamine 6-phosphate | cytosol | 2.3.1.4 | PBANKA_1127600 | -
R08193_c: N-Acetyl-D-glucosamine 1-phosphate 1,6-phosphomutase | N-Acetyl-D-glucosamine 6-phosphate <-> N-Acetyl-alpha-D-glucosamine 1-phosphate | cytosol | 5.4.2.3 | PBANKA_0918200 | -
R00416_c: UTP:N-acetyl-alpha-D-glucosamine-1-phosphate uridylyltransferase | UTP + N-Acetyl-alpha-D-glucosamine 1-phosphate -> Diphosphate + UDP-N-acetyl-D-glucosamine | cytosol | 2.7.7.23 | PBANKA_1356600 | -
R02568_c: D-Fructose 1-phosphate D-glyceraldehyde-3-phosphate-lyase | D-Fructose 1-phosphate <-> Glycerone phosphate + D-Glyceraldehyde | cytosol | 4.1.2.13 | PBANKA_1308600 | -
R03077_c: UTP:beta-L-arabinose-1-phosphate uridylyltransferase | UTP + beta-L-Arabinose 1-phosphate -> Diphosphate + UDP-L-arabinose | cytosol | 2.7.7.64 | PBANKA_1232300 | -
R08845_c: UTP:monosaccharide-1-phosphate uridylyltransferase | UTP + alpha-D-Aldose 1-phosphate -> Diphosphate + UDP-sugar | cytosol | 2.7.7.64 | PBANKA_1232300 | -
R03236_c: ATP:D-tagatose-6-phosphate 1-phosphotransferase | ATP + D-Tagatose 6-phosphate -> ADP + D-Tagatose 1,6-bisphosphate | cytosol | 2.7.1.11, 2.7.1.56, 2.7.1.144 | PBANKA_0816400 | -
R03237_c: CTP:D-tagatose 6-phosphate 1-phosphotransferase | CTP + D-Tagatose 6-phosphate -> CDP + D-Tagatose 1,6-bisphosphate | cytosol | 2.7.1.11 | PBANKA_0816400 | -
R03238_c: UTP:D-tagatose 6-phosphate 1-phosphotransferase | UTP + D-Tagatose 6-phosphate -> UDP + D-Tagatose 1,6-bisphosphate | cytosol | 2.7.1.11 | PBANKA_0816400 | -
R03239_c: ITP:D-tagatose 6-phosphate 1-phosphotransferase | ITP + D-Tagatose 6-phosphate -> IDP + D-Tagatose 1,6-bisphosphate | cytosol | 2.7.1.11 | PBANKA_0816400 | -
R00289_c: UTP:alpha-D-glucose-1-phosphate uridylyltransferase | UTP + D-Glucose 1-phosphate -> Diphosphate + UDP-glucose | cytosol | 2.7.7.9, 2.7.7.64 | PBANKA_1232300 | -
R00291_c: UDP-glucose 4-epimerase | UDP-glucose <-> UDP-D-galactose | cytosol | 5.1.3.2 | - | -
R01381_c: UTP:1-phospho-alpha-D-glucuronate uridylyltransferase | UTP + D-Glucuronate 1-phosphate -> Diphosphate + UDP-glucuronate | cytosol | 2.7.7.44, 2.7.7.64 | PBANKA_1232300 | -
R03161_c: ATP:6-deoxy-L-galactose 1-phosphotransferase | ATP + 6-Deoxy-L-galactose -> ADP + L-Fucose 1-phosphate | cytosol | 2.7.1.52 | - | -
R01951_c: GTP:beta-L-fucose-1-phosphate guanylyltransferase | GTP + L-Fucose 1-phosphate -> Diphosphate + GDP-L-fucose | cytosol | 2.7.7.30 | - | -
R01092_c: ATP:alpha-D-galactose 1-phosphotransferase | ATP + alpha-D-Galactose -> ADP + alpha-D-Galactose 1-phosphate | cytosol | 2.7.1.6 | - | -
R00502_c: UTP:alpha-D-galactose-1-phosphate uridylyltransferase | UTP + alpha-D-Galactose 1-phosphate -> Diphosphate + UDP-D-galactose | cytosol | 2.7.7.10, 2.7.7.64 | PBANKA_1232300 | -